Pathway: Valine, leucine and isoleucine degradation - Synechocystis sp. LKSZ1
KEGG pathway syns00280
Organism: Synechocystis sp. LKSZ1 (Prokaryotes > Bacteria > Cyanobacteriota > Synechocystis)
Projected from a reference pathway through KEGG orthologs, so not all of it need apply to this organism.
Only part of this genome's gene assignments is listed here.
Class: Metabolism > Amino acid metabolism

## Reactions
- L-Leucine <=> 4-Methyl-2-oxopentanoate. L-Leucine + 2-Oxoglutarate <=> 4-Methyl-2-oxopentanoate + L-Glutamate (R01090, EC 2.6.1.42). Catalysed by branched-chain amino acid aminotransferase: OLK001_17780.
- L-Valine <=> 3-Methyl-2-oxobutanoic acid. L-Valine + 2-Oxoglutarate <=> 3-Methyl-2-oxobutanoic acid + L-Glutamate (R01214, EC 2.6.1.42). Catalysed by branched-chain amino acid aminotransferase: OLK001_17780.
- L-Isoleucine <=> (S)-3-Methyl-2-oxopentanoic acid. L-Isoleucine + 2-Oxoglutarate <=> (S)-3-Methyl-2-oxopentanoic acid + L-Glutamate (R02199, EC 2.6.1.42). Catalysed by branched-chain amino acid aminotransferase: OLK001_17780.
